One subsystem of AGORA2 Helicobacter pylori MALT, a genome-scale metabolic model of Helicobacter pylori MALT, version 2.01: 47 reactions and 18 genes.
Reactions are grouped by the subsystem they have in other AGORA2 strains.

1. 2,3-Cyclic UMP 3-nucleotidohydrolase, EC 3.1.4.16
   2,3-cyclic UMP(1-) + H2O => 3-UMP(2-) + H+  (cytoplasm)
   Genes: A607_RS03850

2. 2,3-Cyclic CMP 3-nucleotidohydrolase, EC 3.1.4.16
   2,3-Cyclic CMP + H2O => 3-cmp + H+  (cytoplasm)
   Genes: A607_RS03850

3. 2,3-Cyclic AMP 3-nucleotidohydrolase, EC 3.1.4.16
   2,3-Cyclic AMP + H2O => 3-AMP(2-) + H+  (cytoplasm)
   Genes: A607_RS03850

4. 2,3-Cyclic GMP 3-nucleotidohydrolase, EC 3.1.4.16
   2,3-Cyclic GMP + H2O => 3-GMP + H+  (cytoplasm)
   Genes: A607_RS03850

5. Adenylate Kinase, EC 2.7.4.3
   AMP + ATP <=> 2 ADP  (cytoplasm)
   Genes: 1200324.3.1245_17.peg

6. adenylate kinase (Inorganic triphosphate), EC 2.7.4.3
   AMP + triphosphate(5-) <=> ADP + Diphosphate  (cytoplasm)
   Genes: A607_RS08280

7. Adentylate Kinase (GTP), EC 2.7.4.10, 2.7.4.4
   AMP + GTP <=> ADP + GDP  (cytoplasm)
   Genes: 1200324.3.1245_17.peg

8. 3, 5-Bisphosphate Nucleotidase, EC 3.1.3.7, 3.1.3.97
   H2O + adenosine 3,5-bismonophosphate(4-) => AMP + phosphate  (cytoplasm)

9. Cytidylate Kinase (CMP), EC 2.7.4.14, 2.7.4.25
   ATP + CMP <=> ADP + CDP  (cytoplasm)

10. adenylate kinase (CTP)
   AMP + CTP <=> ADP + CDP  (cytoplasm)
   Genes: 1200324.3.1245_17.peg

11. Nucleoside-Diphosphate Kinase (ATP:CDP), EC 2.7.4.6
   ATP + CDP <=> ADP + CTP  (cytoplasm)
   Genes: A607_RS04310

12. dCTP deaminase, EC 3.5.4.13
   CTP + H2O + H+ => Ammonium + UTP  (cytoplasm)
   Genes: A607_RS06190

13. CTP Synthase (NH3), EC 6.3.4.2
   ATP + Ammonium + UTP => ADP + CTP + 2 H+ + phosphate  (cytoplasm)
   Genes: A607_RS05050

14. Nucleoside-Diphosphate Kinase (ATP:UDP), EC 2.7.4.6
   ATP + UDP <=> ADP + UTP  (cytoplasm)
   Genes: 1200324.3.429_16.peg

15. Uridine triphosphate:AMP phosphotransferase, EC 2.7.4.10
   AMP + UTP <=> ADP + UDP  (cytoplasm)
   Genes: 1200324.3.1245_17.peg

16. Ribonucleoside-Diphosphate Reductase (CDP), EC 1.17.4.1
   CDP + Reduced thioredoxin => dCDP + H2O + Oxidized thioredoxin  (cytoplasm)
   Genes: A607_RS06230 or A607_RS08575

17. adenylate kinase (dCTP)
   AMP + dCTP <=> ADP + dCDP  (cytoplasm)
   Genes: 1200324.3.1245_17.peg

18. Nucleoside-Diphosphate Kinase (ATP:dCDP), EC 2.7.4.6
   ATP + dCDP <=> ADP + dCTP  (cytoplasm)
   Genes: A607_RS04310

19. dCTP deaminase, EC 3.5.4.13
   dCTP + H2O + H+ => dUTP + Ammonium  (cytoplasm)
   Genes: A607_RS06190

20. adenylate kinase (dUTP)
   AMP + dUTP <=> ADP + dUDP  (cytoplasm)
   Genes: 1200324.3.1245_17.peg

21. Nucleoside-Diphosphate Kinase (ATP:dUDP), EC 2.7.4.6
   ATP + dUDP <=> ADP + dUTP  (cytoplasm)
   Genes: A607_RS04310

22. Deoxyguanylate Kinase (dGMP:ATP), EC 2.7.4.12, 2.7.4.13, 2.7.4.8
   ATP + dGMP <=> ADP + dGDP  (cytoplasm)
   Genes: A607_RS04915

23. adenylate kinase (dGTP)
   AMP + dGTP <=> ADP + dGDP  (cytoplasm)
   Genes: 1200324.3.1245_17.peg

24. Nucleoside-Diphosphate Kinase (ATP:dGDP), EC 2.7.4.6
   ATP + dGDP <=> ADP + dGTP  (cytoplasm)
   Genes: A607_RS04310

25. DTMP Kinase, EC 2.7.4.12, 2.7.4.13, 2.7.4.9
   ATP + dTMP => ADP + dTDP  (cytoplasm)
   Genes: A607_RS02625

26. adenylate kinase (dTTP)
   AMP + dTTP <=> ADP + dTDP  (cytoplasm)
   Genes: 1200324.3.1245_17.peg

27. Nucleoside-Diphosphate Kinase (ATP:dTDP), EC 2.7.4.6
   ATP + dTDP <=> ADP + dTTP  (cytoplasm)
   Genes: A607_RS04310

28. Deoxyuridine Phosphorylase, EC 2.4.2.1, 2.4.2.2, 2.4.2.3, 2.4.2.4
   Deoxyuridine + phosphate <=> 2-Deoxy-D-ribose 1-phosphate + uracil  (cytoplasm)
   Genes: A607_RS06690

29. Nucleoside-Diphosphate Kinase (ATP:GDP), EC 2.7.4.6
   ATP + GDP <=> ADP + GTP  (cytoplasm)
   Genes: A607_RS04310

30. Nucleoside-Diphosphate Kinase (ATP:IDP), EC 2.7.4.6
   ATP + IDP(3-) <=> ADP + ITP(3-)  (cytoplasm)
   Genes: A607_RS04310

31. guanosine-3,5-bis(diphosphate) 3-diphosphatase, EC 3.1.7.2
   H2O + Guanosine 3,5-bis(diphosphate) => GDP + Diphosphate  (cytoplasm)
   Genes: A607_RS09035

32. Purine-Nucleoside Phosphorylase (Adenosine), EC 2.4.2.1
   Adenosine + phosphate <=> Adenine + alpha-D-Ribose 1-phosphate  (cytoplasm)
   Genes: A607_RS06690

33. Purine-Nucleoside Phosphorylase (Xanthosine), EC 2.4.2.-, 2.4.2.1
   phosphate + xanthosine <=> alpha-D-Ribose 1-phosphate + Xanthine  (cytoplasm)
   Genes: A607_RS06690

34. Ribonucleoside-Diphosphate Reductase (ADP), EC 1.17.4.1
   ADP + Reduced thioredoxin => dADP + H2O + Oxidized thioredoxin  (cytoplasm)
   Genes: A607_RS06230 or A607_RS08575

35. adenylate kinase (dATP)
   AMP + dATP <=> ADP + dADP  (cytoplasm)
   Genes: 1200324.3.1245_17.peg

36. guanylate kinase (GMPdATP), EC 2.7.4.8
   dATP + GMP <=> dADP + GDP  (cytoplasm)
   Genes: A607_RS04915

37. Nucleoside-Diphosphate Kinase (ATP:dADP), EC 2.7.4.6
   ATP + dADP <=> ADP + dATP  (cytoplasm)
   Genes: A607_RS04310

38. ATP:AMP Phosphotransferase Ec:2.7.4.11
   ATP + dAMP(2-) <=> ADP + dADP  (cytoplasm)
   Genes: A607_RS08280

39. Ribonucleoside-Diphosphate Reductase (GDP), EC 1.17.4.1
   GDP + Reduced thioredoxin => dGDP + H2O + Oxidized thioredoxin  (cytoplasm)
   Genes: A607_RS06230 or A607_RS08575

40. Ribonucleoside-Diphosphate Reductase (UDP), EC 1.17.4.1
   Reduced thioredoxin + UDP => dUDP + H2O + Oxidized thioredoxin  (cytoplasm)
   Genes: A607_RS06230 or A607_RS08575

41. Sulfate Adenylyltransferase, EC 2.7.7.4
   ATP + H+ + sulfate => 5-adenylyl sulfate(2-) + Diphosphate  (cytoplasm)
   Genes: 1200324.3.1449_11.peg

42. UMP Kinase, EC 2.7.4.14, 2.7.4.22, 2.7.4.4
   ATP + UMP <=> ADP + UDP  (cytoplasm)

43. Adenylosuccinate Synthase, EC 6.3.4.4
   L-aspartate + GTP + IMP => N6-(1,2-Dicarboxyethyl)-AMP + GDP + 2 H+ + phosphate  (cytoplasm)
   Genes: 1200324.3.485.peg

44. Guanylate Kinase (GMP:ATP), EC 2.7.4.8
   ATP + GMP <=> ADP + GDP  (cytoplasm)
   Genes: A607_RS04915

45. GMP Reductase, EC 1.7.1.7
   GMP + 2 H+ + NADPH => IMP + NADP+ + Ammonium  (cytoplasm)
   Genes: 1200324.3.1490.peg

46. IMP Dehydrogenase, EC 1.1.1.205
   H2O + IMP + NAD+ => H+ + NADH + Xanthosine 5-phosphate  (cytoplasm)
   Genes: 1200324.3.769_19.peg

47. GMP Synthase, EC 6.3.5.2
   ATP + L-glutamine + H2O + Xanthosine 5-phosphate => AMP + L-glutamate + GMP + 2 H+ + Diphosphate  (cytoplasm)
   Genes: 1200324.3.1467_17.peg

Subsystem: Nucleotide interconversion